A KEGG organism pathway
Organism: Streptococcus equi subsp. equi 4047 (Prokaryotes > Bacteria > Bacilli > Streptococcus)
Genes are placed on KEGG's reference pathway by orthology. The organism may not use every step.

Reactions:
L-Tyrosine => L-Tyrosyl-tRNA(Tyr). ATP + L-Tyrosine + tRNA(Tyr) <=> AMP + Diphosphate + L-Tyrosyl-tRNA(Tyr) (R02918, EC 6.1.1.1). Catalysed by tyrosyl-tRNA synthetase: SEQ_0096.
L-Alanine => L-Alanyl-tRNA. ATP + L-Alanine + tRNA(Ala) <=> AMP + Diphosphate + L-Alanyl-tRNA (R03038, EC 6.1.1.7). Catalysed by alanyl-tRNA synthetase: SEQ_0695.
L-Arginine => L-Arginyl-tRNA(Arg). ATP + L-Arginine + tRNA(Arg) <=> AMP + Diphosphate + L-Arginyl-tRNA(Arg) (R03646, EC 6.1.1.19). Catalysed by arginyl-tRNA synthetase: SEQ_2164.
L-Asparagine => L-Asparaginyl-tRNA(Asn). ATP + L-Asparagine + tRNA(Asn) <=> AMP + Diphosphate + L-Asparaginyl-tRNA(Asn) (R03648, EC 6.1.1.22). Catalysed by asparaginyl-tRNA synthetase: SEQ_0854.
L-Asparaginyl-tRNA(Asn) => L-Aspartyl-tRNA(Asn). L-Asparaginyl-tRNA(Asn) + L-Glutamate + Orthophosphate + ADP <=> L-Aspartyl-tRNA(Asn) + L-Glutamine + ATP + H2O (R04212, EC 6.3.5.6). Catalysed by aspartyl-tRNA(Asn)/glutamyl-tRNA(Gln) amidotransferase subunit A: SEQ_0462; aspartyl-tRNA(Asn)/glutamyl-tRNA(Gln) amidotransferase subunit B: SEQ_0463; aspartyl-tRNA(Asn)/glutamyl-tRNA(Gln) amidotransferase subunit C: SEQ_0461.
L-Cysteine => L-Cysteinyl-tRNA(Cys). ATP + L-Cysteine + tRNA(Cys) <=> AMP + Diphosphate + L-Cysteinyl-tRNA(Cys) (R03650, EC 6.1.1.16). Catalysed by cysteinyl-tRNA synthetase: SEQ_1992.
L-Glutamate => L-Glutamyl-tRNA(Gln). ATP + L-Glutamate + tRNA(Gln) <=> AMP + Diphosphate + L-Glutamyl-tRNA(Gln) (R03651, EC 6.1.1.24). Catalysed by nondiscriminating glutamyl-tRNA synthetase: SEQ_0300.
Glutaminyl-tRNA => L-Glutamyl-tRNA(Gln). Glutaminyl-tRNA + L-Glutamate + Orthophosphate + ADP <=> L-Glutamyl-tRNA(Gln) + L-Glutamine + ATP + H2O (R03905, EC 6.3.5.7). Catalysed by aspartyl-tRNA(Asn)/glutamyl-tRNA(Gln) amidotransferase subunit A: SEQ_0462; aspartyl-tRNA(Asn)/glutamyl-tRNA(Gln) amidotransferase subunit B: SEQ_0463; aspartyl-tRNA(Asn)/glutamyl-tRNA(Gln) amidotransferase subunit C: SEQ_0461.
Glycine => Glycyl-tRNA(Gly). ATP + Glycine + tRNA(Gly) <=> AMP + Diphosphate + Glycyl-tRNA(Gly) (R03654, EC 6.1.1.14). Catalysed by glycyl-tRNA synthetase alpha chain: SEQ_0543; glycyl-tRNA synthetase beta chain: SEQ_0544.
L-Histidine => L-Histidyl-tRNA(His). ATP + L-Histidine + tRNA(His) <=> AMP + Diphosphate + L-Histidyl-tRNA(His) (R03655, EC 6.1.1.21). Catalysed by histidyl-tRNA synthetase: SEQ_2174.
L-Isoleucine => L-Isoleucyl-tRNA(Ile). ATP + L-Isoleucine + tRNA(Ile) <=> AMP + Diphosphate + L-Isoleucyl-tRNA(Ile) (R03656, EC 6.1.1.5). Catalysed by isoleucyl-tRNA synthetase: SEQ_0627.
L-Leucine => L-Leucyl-tRNA. ATP + L-Leucine + tRNA(Leu) <=> AMP + Diphosphate + L-Leucyl-tRNA (R03657, EC 6.1.1.4). Catalysed by leucyl-tRNA synthetase: SEQ_0234.
L-Lysine => L-Lysyl-tRNA. ATP + L-Lysine + tRNA(Lys) <=> AMP + Diphosphate + L-Lysyl-tRNA (R03658, EC 6.1.1.6). Catalysed by lysyl-tRNA synthetase, class II: SEQ_1525.
L-Methionine => L-Methionyl-tRNA. ATP + L-Methionine + tRNA(Met) <=> AMP + Diphosphate + L-Methionyl-tRNA (R03659, EC 6.1.1.10). Catalysed by methionyl-tRNA synthetase: SEQ_0569.
L-Methionyl-tRNA + 10-Formyltetrahydrofolate <=> Tetrahydrofolate + N-Formylmethionyl-tRNA (R03940, EC 2.1.2.9). Catalysed by methionyl-tRNA formyltransferase: SEQ_1777.
L-Phenylalanine => L-Phenylalanyl-tRNA(Phe). ATP + L-Phenylalanine + tRNA(Phe) <=> AMP + Diphosphate + L-Phenylalanyl-tRNA(Phe) (R03660, EC 6.1.1.20). Catalysed by phenylalanyl-tRNA synthetase alpha chain: SEQ_0929; phenylalanyl-tRNA synthetase beta chain: SEQ_0930.
L-Proline => L-Prolyl-tRNA(Pro). ATP + L-Proline + tRNA(Pro) <=> AMP + Diphosphate + L-Prolyl-tRNA(Pro) (R03661, EC 6.1.1.15). Catalysed by prolyl-tRNA synthetase: SEQ_2005.
L-Serine => L-Seryl-tRNA(Ser). ATP + L-Serine + tRNA(Ser) <=> AMP + Diphosphate + L-Seryl-tRNA(Ser) (R03662, EC 6.1.1.11). Catalysed by seryl-tRNA synthetase: SEQ_0489.
L-Threonine => L-Threonyl-tRNA(Thr). ATP + L-Threonine + tRNA(Thr) <=> AMP + Diphosphate + L-Threonyl-tRNA(Thr) (R03663, EC 6.1.1.3). Catalysed by threonyl-tRNA synthetase: SEQ_1591.
L-Tryptophan => L-Tryptophanyl-tRNA(Trp). ATP + L-Tryptophan + tRNA(Trp) <=> AMP + Diphosphate + L-Tryptophanyl-tRNA(Trp) (R03664, EC 6.1.1.2). Catalysed by tryptophanyl-tRNA synthetase: SEQ_2231.
L-Valine => L-Valyl-tRNA(Val). ATP + L-Valine + tRNA(Val) <=> AMP + Diphosphate + L-Valyl-tRNA(Val) (R03665, EC 6.1.1.9). Catalysed by valyl-tRNA synthetase: SEQ_1672.
L-Aspartate => L-Aspartyl-tRNA(Asp). tRNA(Asp) + L-Aspartate + ATP <=> L-Aspartyl-tRNA(Asp) + Diphosphate + AMP (R05577, EC 6.1.1.12). Catalysed by aspartyl-tRNA synthetase: SEQ_2169.
L-Glutamate => L-Glutamyl-tRNA(Glu). tRNA(Glu) + L-Glutamate + ATP <=> L-Glutamyl-tRNA(Glu) + Diphosphate + AMP (R05578, EC 6.1.1.24). Catalysed by nondiscriminating glutamyl-tRNA synthetase: SEQ_0300.
L-Serine => L-Seryl-tRNA(Sec). ATP + L-Serine + tRNA(Sec) <=> AMP + Diphosphate + L-Seryl-tRNA(Sec) (R08218, EC 6.1.1.11). Catalysed by seryl-tRNA synthetase: SEQ_0489.

Other genes on the map:
tRNA-Ala (SEQ__t01): tRNA-Ala [K14218]
tRNA-Ala (SEQ__t19): tRNA-Ala [K14218]
tRNA-Ala (SEQ__t45): tRNA-Ala [K14218]
tRNA-Ala (SEQ__t48): tRNA-Ala [K14218]
tRNA-Ala (SEQ__t52): tRNA-Ala [K14218]
tRNA-Ala (SEQ__t62): tRNA-Ala [K14218]
tRNA-Arg (SEQ__t09): tRNA-Arg [K14219]
tRNA-Arg (SEQ__t34): tRNA-Arg [K14219]
tRNA-Arg (SEQ__t35): tRNA-Arg [K14219]
tRNA-Arg (SEQ__t46): tRNA-Arg [K14219]
tRNA-Arg (SEQ__t50): tRNA-Arg [K14219]
tRNA-Arg (SEQ__t54): tRNA-Arg [K14219]
tRNA-Arg (SEQ__t66): tRNA-Arg [K14219]
tRNA-Asn (SEQ__t47): tRNA-Asn [K14220]
tRNA-Asn (SEQ__t51): tRNA-Asn [K14220]
tRNA-Asn (SEQ__t64): tRNA-Asn [K14220]
tRNA-Asp (SEQ__t03): tRNA-Asp [K14221]
tRNA-Asp (SEQ__t43): tRNA-Asp [K14221]
tRNA-Asp (SEQ__t60): tRNA-Asp [K14221]
tRNA-Cys (SEQ__t32): tRNA-Cys [K14222]
tRNA-Gln (SEQ__t30): tRNA-Gln [K14223]
tRNA-Gln (SEQ__t36): tRNA-Gln [K14223]
tRNA-Glu (SEQ__t23): tRNA-Glu [K14224]
tRNA-Glu (SEQ__t65): tRNA-Glu [K14224]
tRNA-Gly (SEQ__t07): tRNA-Gly [K14225]
tRNA-Gly (SEQ__t16): tRNA-Gly [K14225]
tRNA-Gly (SEQ__t21): tRNA-Gly [K14225]
tRNA-Gly (SEQ__t39): tRNA-Gly [K14225]
tRNA-Gly (SEQ__t56): tRNA-Gly [K14225]
tRNA-His (SEQ__t29): tRNA-His [K14226]
tRNA-Ile (SEQ__t17): tRNA-Ile [K14227]
tRNA-Ile (SEQ__t22): tRNA-Ile [K14227]
tRNA-Leu (SEQ__t05): tRNA-Leu [K14228]
tRNA-Leu (SEQ__t08): tRNA-Leu [K14228]
tRNA-Leu (SEQ__t31): tRNA-Leu [K14228]
tRNA-Leu (SEQ__t41): tRNA-Leu [K14228]
tRNA-Leu (SEQ__t49): tRNA-Leu [K14228]
tRNA-Leu (SEQ__t55): tRNA-Leu [K14228]
tRNA-Leu (SEQ__t58): tRNA-Leu [K14228]
tRNA-Lys (SEQ__t04): tRNA-Lys [K14229]
tRNA-Lys (SEQ__t42): tRNA-Lys [K14229]
tRNA-Lys (SEQ__t59): tRNA-Lys [K14229]
tRNA-Lys (SEQ__t63): tRNA-Lys [K14229]
tRNA-Met (SEQ__t11): tRNA-Met [K14230]
tRNA-Met (SEQ__t12): tRNA-Met [K14230]
tRNA-Met (SEQ__t14): tRNA-Met [K14230]
tRNA-Met (SEQ__t25): tRNA-Met [K14230]
tRNA-Phe (SEQ__t15): tRNA-Phe [K14231]
tRNA-Phe (SEQ__t26): tRNA-Phe [K14231]
tRNA-Pro (SEQ__t10): tRNA-Pro [K14232]
tRNA-Pro (SEQ__t53): tRNA-Pro [K14232]
tRNA-Ser (SEQ__t13): tRNA-Ser [K14233]
tRNA-Ser (SEQ__t18): tRNA-Ser [K14233]
tRNA-Ser (SEQ__t24): tRNA-Ser [K14233]
tRNA-Ser (SEQ__t33): tRNA-Ser [K14233]
tRNA-Thr (SEQ__t06): tRNA-Thr [K14234]
tRNA-Thr (SEQ__t38): tRNA-Thr [K14234]
tRNA-Thr (SEQ__t40): tRNA-Thr [K14234]
tRNA-Thr (SEQ__t57): tRNA-Thr [K14234]
tRNA-Trp (SEQ__t28): tRNA-Trp [K14235]
tRNA-Tyr (SEQ__t27): tRNA-Tyr [K14236]
tRNA-Tyr (SEQ__t37): tRNA-Tyr [K14236]
tRNA-Val (SEQ__t02): tRNA-Val [K14237]
tRNA-Val (SEQ__t20): tRNA-Val [K14237]
tRNA-Val (SEQ__t44): tRNA-Val [K14237]
tRNA-Val (SEQ__t61): tRNA-Val [K14237]

The pathway described above: Aminoacyl-tRNA biosynthesis - Streptococcus equi subsp. equi 4047
KEGG pathway seu00970
Class: Genetic Information Processing > Translation
